Mergem of iABA974 (mergem v1.1.0) (AzizBenA/iABA974_SoF1_GEM): Transport, eyespot
Organism: an organism or community that the file does not name
2 reactions.
The model file names no subsystems; reactions are grouped by the subsystem or pathway that their identifiers have in BiGG, VMH, KEGG or MetaCyc, so a group may be only a fragment of its pathway.

Boundary reactions, extracellular space, closed by default: Acetate; Hexadecanoate (n-C16:0).